A KEGG organism pathway
Organism: Mycoplasma leachii 99/014/6 (Prokaryotes > Bacteria > Mycoplasmatota > Mycoplasma)
Derived from the reference map by orthology, which does not show that the pathway is active here.

Genes:
uvrA (MLEA_007710): Excinuclease ABC subunit A [K03701]
uvrB (MLEA_007700): UvrABC system protein B [K03702]
uvrC (MLEA_005070): UvrABC system protein C [K03703]
uvrD (MLEA_007030): Probable DNA helicase II homolog [K03657; EC 5.6.2.4]
polA (MLEA_006130): DNA POLYMERASE I [K02335; EC 2.7.7.7]
ligA (MLEA_006980): DNA ligase [K01972; EC 6.5.1.2]

This pathway is Nucleotide excision repair - Mycoplasma leachii 99/014/6.
KEGG pathway mlh03420
Class: Genetic Information Processing > Replication and repair

Nucleotide excision repair (NER) is a mechanism to recognize and repair bulky DNA damage caused by compounds, environmental carcinogens, and exposure to UV-light. In humans hereditary defects in the NER pathway are linked to at least three diseases: xeroderma pigmentosum (XP), Cockayne syndrome (CS), and trichothiodystrophy (TTD). The repair of damaged DNA involves at least 30 polypeptides within two different sub-pathways of NER known as transcription-coupled repair (TCR-NER) and global genome repair (GGR-NER). TCR refers to the expedited repair of lesions located in the actively transcribed strand of genes by RNA polymerase II (RNAP II). In GGR-NER the first step of damage recognition involves XPC-hHR23B complex together with XPE complex (in prokaryotes, uvrAB complex). The following steps of GGR-NER and TCR-NER are similar.
